Terpenoid backbone biosynthesis in Escherichia coli O157 str NCCP15738
Subsystem of AGORA2 Escherichia coli O157 str NCCP15738, a genome-scale metabolic model of Escherichia coli O157 str NCCP15738, version 2.01. It holds 16 reactions and 9 genes.

1. 1-deoxy-D-xylulose 5-phosphate synthase, EC 4.1.3.37
   Glyceraldehyde 3-phosphate + proton + Pyruvate => Carbon dioxide + 1-deoxy-D-xylulose 5-phosphate  (cytosol)
   Genes: 1317131.3.1539.peg

2. 1-deoxy-D-xylulose reductoisomerase, reversible, EC 1.1.1.267
   1-deoxy-D-xylulose 5-phosphate + proton + Nicotinamide adenine dinucleotide phosphate - reduced <=> 2-C-methyl-D-erythritol 4-phosphate + Nicotinamide adenine dinucleotide phosphate  (cytosol)
   Genes: D834_RS0105625

3. 2-C-methyl-D-erythritol 4-phosphate cytidylyltransferase, EC 2.7.7.60
   2-C-methyl-D-erythritol 4-phosphate + CTP + proton => 4-(cytidine 5-diphospho)-2-C-methyl-D-erythritol + Diphosphate  (cytosol)
   Genes: D834_RS0116745

4. 4-(cytidine 5-diphospho)-2-C-methyl-D-erythritol kinase, EC 2.7.1.148
   4-(cytidine 5-diphospho)-2-C-methyl-D-erythritol + ATP => 2-phospho-4-(cytidine 5-diphospho)-2-C-methyl-D-erythritol + ADP + proton  (cytosol)
   Genes: D834_RS0102860

5. 2-C-methyl-D-erythritol 2,4-cyclodiphosphate synthase, EC 4.6.1.12
   2-phospho-4-(cytidine 5-diphospho)-2-C-methyl-D-erythritol => 2-C-methyl-D-erythritol 2,4-cyclodiphosphate + CMP  (cytosol)
   Genes: D834_RS0116750

6. 2C-methyl-D-erythritol 2,4 cyclodiphosphate dehydratase, EC 1.17.7.1
   2-C-methyl-D-erythritol 2,4-cyclodiphosphate + Nicotinamide adenine dinucleotide - reduced => 1-hydroxy-2-methyl-2-(E)-butenyl 4-diphosphate + Water + Nicotinamide adenine dinucleotide  (cytosol)
   Genes: D834_RS0104020

7. 1-hydroxy-2-methyl-2-(E)-butenyl 4-diphosphate reductase (dmpp), EC 1.17.1.2
   1-hydroxy-2-methyl-2-(E)-butenyl 4-diphosphate + proton + Nicotinamide adenine dinucleotide - reduced => Dimethylallyl diphosphate + Water + Nicotinamide adenine dinucleotide  (cytosol)
   Genes: D834_RS0106325

8. 4-hydroxy-3-methylbut-2-enyl diphosphate reductase (NADP), reversible, EC 1.17.1.2
   1-hydroxy-2-methyl-2-(E)-butenyl 4-diphosphate + proton + Nicotinamide adenine dinucleotide phosphate - reduced <=> Dimethylallyl diphosphate + Water + Nicotinamide adenine dinucleotide phosphate  (cytosol)
   Genes: D834_RS0106325

9. 1-hydroxy-2-methyl-2-(E)-butenyl 4-diphosphate reductase (ipdp), EC 1.17.1.2
   1-hydroxy-2-methyl-2-(E)-butenyl 4-diphosphate + proton + Nicotinamide adenine dinucleotide - reduced => Water + Isopentenyl diphosphate + Nicotinamide adenine dinucleotide  (cytosol)
   Genes: D834_RS0106325

10. geranylgeranyltranstransferase, EC 2.5.1.81
   2-trans,6-trans,10-trans-geranylgeranyl diphosphate(3-) + Isopentenyl diphosphate => all-trans-Pentaprenyl diphosphate + Diphosphate  (cytosol)
   Genes: D834_RS0109815

11. trans-pentaprenyltranstransferase, EC 2.5.1.90
   Isopentenyl diphosphate + all-trans-Pentaprenyl diphosphate => all-trans-Hexaprenyl diphosphate + Diphosphate  (cytosol)
   Genes: D834_RS0109815

12. trans-hexaprenyltranstransferase, EC 2.5.1.30
   all-trans-Hexaprenyl diphosphate + Isopentenyl diphosphate => all-trans-Heptaprenyl diphosphate + Diphosphate  (cytosol)
   Genes: D834_RS0109815

13. all-trans-Heptaprenyltransferase, EC 2.5.1.90
   all-trans-Heptaprenyl diphosphate + Isopentenyl diphosphate => all-trans-Octaprenyl diphosphate + Diphosphate  (cytosol)
   Genes: D834_RS0109815

14. prenyl transferase, EC 2.5.1.30
   Farnesyl diphosphate + 4 Isopentenyl diphosphate => all-trans-Heptaprenyl diphosphate + 4 Diphosphate  (cytosol)

15. isopentenyl-diphosphateNAD(P)+ oxidoreductase, EC 1.17.1.2
   1-hydroxy-2-methyl-2-(E)-butenyl 4-diphosphate + proton + Nicotinamide adenine dinucleotide phosphate - reduced => Water + Isopentenyl diphosphate + Nicotinamide adenine dinucleotide phosphate  (cytosol)
   Genes: D834_RS0106325

16. solanesyl-diphosphate:4-hydroxybenzoate nonaprenyltransferase
   4-hydroxybenzoate + all-trans-Nonaprenyl diphosphate; solanesyl diphosphate <=> Nonaprenyl-4-hydroxybenzoate + Diphosphate  (cytosol)
   Genes: D834_RS0115450